Pathway: Lipoic acid metabolism - Escherichia coli LY180
KEGG pathway ecol00785
Organism: Escherichia coli LY180 (Prokaryotes > Bacteria > Enterobacteria > Escherichia)
Derived from the reference map by orthology, which does not show that the pathway is active here.
Class: Metabolism > Metabolism of cofactors and vitamins

Pyruvate oxidation, pyruvate => acetyl-CoA (module M00307, complete in this genome)
(1) Pyruvate + Thiamin diphosphate => 2-(alpha-Hydroxyethyl)thiamine diphosphate. Pyruvate + Thiamin diphosphate <=> 2-(alpha-Hydroxyethyl)thiamine diphosphate + CO2 (R00014, EC 1.2.4.1). Catalysed by pyruvate dehydrogenase E1 component: aceE (LY180_00550).
(2) 2-(alpha-Hydroxyethyl)thiamine diphosphate + Enzyme N6-(lipoyl)lysine <=> [Dihydrolipoyllysine-residue acetyltransferase] S-acetyldihydrolipoyllysine + Thiamin diphosphate (R03270, EC 1.2.4.1). Catalysed by pyruvate dehydrogenase E1 component: aceE.
(3) [Dihydrolipoyllysine-residue acetyltransferase] S-acetyldihydrolipoyllysine => Acetyl-CoA + Enzyme N6-(dihydrolipoyl)lysine. Acetyl-CoA + Enzyme N6-(dihydrolipoyl)lysine <=> CoA + [Dihydrolipoyllysine-residue acetyltransferase] S-acetyldihydrolipoyllysine (R02569, EC 2.3.1.12). Catalysed by pyruvate dehydrogenase E2 component (dihydrolipoyllysine-residue acetyltransferase): aceF (LY180_00555).
* Alternative to steps 1-3: Pyruvate => Acetyl-CoA. Pyruvate + CoA + NAD+ <=> Acetyl-CoA + CO2 + NADH + H+ (R00209, EC 1.2.1.104). Catalysed by pyruvate dehydrogenase E1 component: aceE; dihydrolipoyl dehydrogenase: LY180_00560; pyruvate dehydrogenase E2 component (dihydrolipoyllysine-residue acetyltransferase): aceF. Alternatively: 2 Reduced ferredoxin + Acetyl-CoA + CO2 + 2 H+ <=> 2 Oxidized ferredoxin + Pyruvate + CoA (R01196, EC 1.2.7.1). Catalysed by pyruvate-ferredoxin/flavodoxin oxidoreductase: LY180_07185. Alternatively: Pyruvate + CoA + Oxidized flavodoxin <=> Acetyl-CoA + CO2 + Reduced flavodoxin (R10866, EC 1.2.8.1). Catalysed by pyruvate-ferredoxin/flavodoxin oxidoreductase: LY180_07185.
(4) Enzyme N6-(dihydrolipoyl)lysine <=> Enzyme N6-(lipoyl)lysine. Enzyme N6-(dihydrolipoyl)lysine + NAD+ <=> Enzyme N6-(lipoyl)lysine + NADH + H+ (R07618, EC 1.8.1.4). Catalysed by dihydrolipoyl dehydrogenase: LY180_00560.

Glycine cleavage system (module M00621, complete in this genome)
(1) Glycine + Lipoylprotein <=> [Protein]-S8-aminomethyldihydrolipoyllysine + CO2 (R03425, EC 1.4.4.2). Catalysed by glycine cleavage system P protein (glycine dehydrogenase): LY180_14945.
(2) [Protein]-S8-aminomethyldihydrolipoyllysine + Tetrahydrofolate <=> Dihydrolipoylprotein + 5,10-Methylenetetrahydrofolate + Ammonia (R04125, EC 2.1.2.10). Catalysed by glycine cleavage system T protein (aminomethyltransferase): gcvT (LY180_14955).
(3) Dihydrolipoylprotein <=> Lipoylprotein. Dihydrolipoylprotein + NAD+ <=> Lipoylprotein + NADH + H+ (R03815, EC 1.8.1.4). Catalysed by dihydrolipoyl dehydrogenase: LY180_00560.
(4) From the substrate of step 2: Glycine + Tetrahydrofolate => Ammonia + 5,10-Methylenetetrahydrofolate. Glycine + Tetrahydrofolate + NAD+ <=> 5,10-Methylenetetrahydrofolate + Ammonia + CO2 + NADH + H+ (R01221, EC 1.4.1.27). Catalysed by glycine cleavage system P protein (glycine dehydrogenase): LY180_14945; dihydrolipoyl dehydrogenase: LY180_00560; glycine cleavage system T protein (aminomethyltransferase): gcvT; glycine cleavage system H protein: LY180_14950.

Lipoic acid biosynthesis, plants and bacteria, octanoyl-ACP => dihydrolipoyl-E2/H (module M00881, complete in this genome)
(1) Octanoyl-[acp] => [Lipoyl-carrier protein E2]-N6-octanoyl-L-lysine. Reaction R12427. No gene is listed for this step.
(2) [Lipoyl-carrier protein E2]-N6-octanoyl-L-lysine => Enzyme N6-(dihydrolipoyl)lysine. [Lipoyl-carrier protein E2]-N6-octanoyl-L-lysine + [Fe-S] cluster scaffold protein carrying a [4Fe-4S]2+ cluster + 2 S-Adenosyl-L-methionine + 2 Reduced [2Fe-2S] ferredoxin + 8 H+ <=> Enzyme N6-(dihydrolipoyl)lysine + [Fe-S] cluster scaffold protein + 2 Hydrogen sulfide + 4 Fe2+ + 2 L-Methionine + 2 5'-Deoxyadenosine + 2 Oxidized [2Fe-2S] ferredoxin (R12423, EC 2.8.1.8). Catalysed by lipoyl synthase: LY180_03395.
(3) From the substrate of step 1: Octanoyl-[acp] => [Glycine cleavage system H]-N6-octanoyl-L-lysine. Reaction R12428. No gene is listed for this step.
(4) [Glycine cleavage system H]-N6-octanoyl-L-lysine => Dihydrolipoylprotein. [Glycine cleavage system H]-N6-octanoyl-L-lysine + [Fe-S] cluster scaffold protein carrying a [4Fe-4S]2+ cluster + 2 S-Adenosyl-L-methionine + 2 Reduced [2Fe-2S] ferredoxin + 8 H+ <=> Dihydrolipoylprotein + [Fe-S] cluster scaffold protein + 2 Hydrogen sulfide + 4 Fe2+ + 2 L-Methionine + 2 5'-Deoxyadenosine + 2 Oxidized [2Fe-2S] ferredoxin (R12424, EC 2.8.1.8). Catalysed by lipoyl synthase: LY180_03395.

Further reactions
* 2-Oxoglutarate + Thiamin diphosphate => 3-Carboxy-1-hydroxypropyl-ThPP. 2-Oxoglutarate + Thiamin diphosphate <=> 3-Carboxy-1-hydroxypropyl-ThPP + CO2 (R00621, EC 1.2.4.2). Catalysed by 2-oxoglutarate dehydrogenase E1 component: LY180_03830.
* 3-Carboxy-1-hydroxypropyl-ThPP + Enzyme N6-(lipoyl)lysine <=> [Dihydrolipoyllysine-residue succinyltransferase] S-succinyldihydrolipoyllysine + Thiamin diphosphate (R03316, EC 1.2.4.2). Catalysed by 2-oxoglutarate dehydrogenase E1 component: LY180_03830.
* [Dihydrolipoyllysine-residue succinyltransferase] S-glutaryldihydrolipoyllysine => Enzyme N6-(dihydrolipoyl)lysine + Glutaryl-CoA. Glutaryl-CoA + Enzyme N6-(dihydrolipoyl)lysine <=> CoA + [Dihydrolipoyllysine-residue succinyltransferase] S-glutaryldihydrolipoyllysine (R02571, EC 2.3.1.61). Catalysed by 2-oxoglutarate dehydrogenase E2 component (dihydrolipoamide succinyltransferase): LY180_03835.
* [Dihydrolipoyllysine-residue succinyltransferase] S-succinyldihydrolipoyllysine => Succinyl-CoA + Enzyme N6-(dihydrolipoyl)lysine. Succinyl-CoA + Enzyme N6-(dihydrolipoyl)lysine <=> CoA + [Dihydrolipoyllysine-residue succinyltransferase] S-succinyldihydrolipoyllysine (R02570, EC 2.3.1.61). Catalysed by 2-oxoglutarate dehydrogenase E2 component (dihydrolipoamide succinyltransferase): LY180_03835.
* (R)-Lipoate => Lipoyl-AMP. ATP + (R)-Lipoate <=> Diphosphate + Lipoyl-AMP (R07770, EC 6.3.1.20). Catalysed by lipoate---protein ligase: lplA (LY180_23020).
* Octanoic acid => [Lipoyl-carrier protein E2]-N6-octanoyl-L-lysine. ATP + Octanoic acid + Lipoyl-carrier protein E2 <=> [Lipoyl-carrier protein E2]-N6-octanoyl-L-lysine + AMP + Diphosphate (R12429, EC 6.3.1.20). Catalysed by lipoate---protein ligase: lplA.
* (R)-Lipoate => Lipoylprotein. ATP + (R)-Lipoate + Glycine cleavage system H <=> Lipoylprotein + AMP + Diphosphate (R12433, EC 6.3.1.20). Catalysed by lipoate---protein ligase: lplA.
* Dihydrolipoate => Dihydrolipoyl-AMP. ATP + Dihydrolipoate <=> Dihydrolipoyl-AMP + Diphosphate (R12434). Catalysed by lipoate---protein ligase: lplA.
* (R)-Lipoate => Enzyme N6-(lipoyl)lysine. ATP + (R)-Lipoate + Lipoyl-carrier protein E2 <=> Enzyme N6-(lipoyl)lysine + AMP + Diphosphate (R12449, EC 6.3.1.20). Catalysed by lipoate---protein ligase: lplA.

Other genes on the map
* LY180_03405: lipoate-protein ligase

Modules complete in this genome
* Glycine cleavage system (M00621)
* Pyruvate oxidation, pyruvate => acetyl-CoA (M00307)
* Lipoic acid biosynthesis, plants and bacteria, octanoyl-ACP => dihydrolipoyl-E2/H (M00881)
